One subsystem of Model Exported from COBRA Toolbox (HaijiaoShi/BIM), a genome-scale metabolic model of an organism or community that the file does not name: 4 reactions.
The model file names no subsystems; reactions are grouped by the subsystem or pathway that their identifiers have in BiGG, VMH, KEGG or MetaCyc, so a group may be only a fragment of its pathway.

reaction | equation | compartment | EC | gene rule | PMID
Acylamide aminohydrolase | Benzamide + Water → Benzoate; + Ammonium | cytosol | - | - | -
Acylamide aminohydrolase (reversible) | Benzoate; + Ammonium → Benzamide + Water | cytosol | - | - | -
Nitrile aminohydrolase (reversible) | Benzoate; + Ammonium → Benzonitrile; + 2 Water | cytosol | - | - | -
Nitrile aminohydrolase | Benzonitrile; + 2 Water → Benzoate; + Ammonium | cytosol | - | - | -

Subsystem: Aminobenzoate degradation